One subsystem of KBase model GCF_000023585.1, a genome-scale metabolic model of Paenibacillus sp. JDR-2: 3 reactions and 4 genes.
The model file names no subsystems; reactions are grouped by the subsystem or pathway that their identifiers have in BiGG, VMH, KEGG or MetaCyc, so a group may be only a fragment of its pathway.

1. UDP-N-acetylmuramate:L-alanine ligase (ADP-forming), EC 6.3.2.8
   ATP + L-Alanine + UDP-MurNAc → ADP + Phosphate + H+ + UDP-N-acetylmuramoyl-L-alanine  (cytosol)
   Genes: PJDR2_RS22295

2. UDP-N-acetylmuramoyl-L-alanine:D-glutamate ligase(ADP-forming), EC 6.3.2.9
   ATP + D-Glutamate + UDP-N-acetylmuramoyl-L-alanine → ADP + Phosphate + H+ + UDP-N-acetylmuramoyl-L-alanyl-D-glutamate  (cytosol)
   Genes: PJDR2_RS19605

3. glutamate racemase, EC 5.1.1.3
   L-Glutamate ⇌ D-Glutamate  (cytosol)
   Genes: PJDR2_RS10645 and PJDR2_RS03240

Subsystem: D-Glutamine and D-glutamate metabolism